One subsystem of nanno_CCMP537_no_underscores (svooss/iSO1949_N_oceanica-GEM), a genome-scale metabolic model of an organism or community that the file does not name: 7 reactions and 3 genes.

1. O succinylhomoserine lyase  elimination   reversible, EC 2.5.1.48, 4.2.99.9, 4.3.1
   H+ + Ammonium + Succinate + 2-Oxobutanoate => H2O + O-Succinyl-L-homoserine  (cytoplasm) Closed in the default model.

2. O-succinylhomoserine lyase (H2S), EC 2.5.1.-, 2.5.1.48
   L-Homocysteine + Succinate <=> O-Succinyl-L-homoserine + Hydrogen sulfide  (cytoplasm)

3. Homoserine O trans acetylase, EC 2.3.1.31
   O-Acetyl-L-homoserine + CoA <=> Acetyl-CoA + L-Homoserine  (cytoplasm)
   Genes: evm.model.NODE_4270_length_76551_cov_25.915586.3

4. Homocysteine S-methyltransferase, EC 2.1.1, 2.1.1.10
   S-Adenosyl-L-homocysteine + H+ + L-Methionine => S-Adenosyl-L-methionine + L-Homocysteine  (cytoplasm)
   Genes: NSV4U004074.m.20948

5. O acetylhomoserine  thiol  lyase, EC 2.5.1.49
   Acetate + L-Homocysteine => O-Acetyl-L-homoserine + Hydrogen sulfide  (cytoplasm)

6. Adenosylhomocysteinase, EC 3.3.1.1
   Adenosine + L-Homocysteine => S-Adenosyl-L-homocysteine + H2O  (cytoplasm)

7. Diphthine synthase, EC 2.1.1.98
   S-Adenosyl-L-homocysteine + H+ + 2 3 Carboxy 3 methylammonio propyl L histidine => S-Adenosyl-L-methionine + 2 3 Carboxy 3 aminopropyl L histidine  (cytoplasm)
   Genes: NSV4U007317.m.25470

Subsystem: Methionine Metabolism